One subsystem of BF (cumbof/muODE), a genome-scale metabolic model of an organism or community that the file does not name: 21 reactions and 21 genes.

reaction | equation | compartment | EC | gene rule | PMID
L-Tyrosine:tRNA(Tyr) ligase (AMP-forming) | ATP + L-Tyrosine + tRNA(Tyr) <=> H+ + AMP + PPi + L-Tyrosyl-tRNA(Tyr) | cytosol | 6.1.1.1 | CR626927_1_74 | -
L-Alanine:tRNA(Ala) ligase (AMP-forming) | ATP + L-Alanine + tRNA(Ala) <=> H+ + AMP + PPi + L-Alanyl-tRNA | cytosol | 6.1.1.7 | CR626927_1_656 | -
L-Arginine:tRNA(Arg) ligase (AMP-forming) | ATP + L-Arginine + tRNA(Arg) <=> H+ + AMP + PPi + L-Arginyl-tRNA | cytosol | 6.1.1.19 | CR626927_1_4153 | -
L-Aspartate:tRNAAsn ligase (AMP-forming) | ATP + L-Aspartate + tRNA(Asn) => H+ + AMP + PPi + Asp-tRNA(Asn) | cytosol | 6.1.1.23, 6.1.1.12 | CR626927_1_2390 | -
L-Asparagine:tRNA(Asn) ligase (AMP-forming) | ATP + L-Asparagine + tRNA(Asn) <=> H+ + AMP + PPi + Asn-tRNA(Asn) | cytosol | 6.1.1.22 | CR626927_1_3724 | -
L-Cysteine:tRNA(Cys) ligase (AMP-forming) | ATP + L-Cysteine + tRNA(Cys) <=> H+ + AMP + PPi + L-Cysteinyl-tRNA(Cys) | cytosol | 6.1.1.16 | CR626927_1_151 | -
L-Glutamine:tRNA(Gln) ligase (AMP-forming) | ATP + L-Glutamine + tRNA(Gln) <=> H+ + AMP + PPi + Gln-tRNA(Gln) | cytosol | 6.1.1.18 | CR626927_1_2708 | -
Glycine:tRNA(Gly) ligase (AMP-forming) | ATP + Glycine + tRNA(Gly) => H+ + AMP + PPi + Glycyl-tRNA(Gly) | cytosol | 6.1.1.14 | CR626927_1_338 | -
L-Histidine:tRNA(His) ligase (AMP-forming) | ATP + L-Histidine + tRNA(His) <=> H+ + AMP + PPi + L-Histidyl-tRNA(His) | cytosol | 6.1.1.21 | CR626927_1_3175 | -
L-Isoleucine:tRNA(Ile) ligase (AMP-forming) | ATP + L-Isoleucine + tRNA(Ile) => H+ + AMP + PPi + L-Isoleucyl-tRNA(Ile) | cytosol | 6.1.1.5 | CR626927_1_2289 or CR626927_1_921 | -
L-Leucine:tRNA(Leu) ligase (AMP-forming) | ATP + L-Leucine + tRNA(Leu) <=> H+ + AMP + PPi + L-Leucyl-tRNA | cytosol | 6.1.1.4 | CR626927_1_4297 | -
L-Methionine:tRNAMet ligase (AMP-forming) | ATP + L-Methionine + tRNA(Met) <=> H+ + AMP + PPi + L-Methionyl-tRNA | cytosol | 6.1.1.10 | CR626927_1_4224 | -
L-Phenylalanine:tRNA(Ala) ligase (AMP-forming) | ATP + L-Phenylalanine + tRNA(Phe) <=> H+ + AMP + PPi + L-Phenylalanyl-tRNA(Phe) | cytosol | 6.1.1.20 | CR626927_1_2523 and CR626927_1_3035 | -
L-Proline:tRNA(Pro) ligase (AMP-forming) | ATP + L-Proline + tRNA(Pro) <=> 2 H+ + AMP + PPi + L-Prolyl-tRNA(Pro) | cytosol | 6.1.1.15 | CR626927_1_2446 | -
L-Serine:tRNA(Ser) ligase (AMP-forming) | ATP + L-Serine + tRNA(Ser) <=> 2 H+ + AMP + PPi + L-Seryl-tRNA(Ser) | cytosol | 6.1.1.11 | CR626927_1_885 | -
L-Threonine:tRNA(Thr) ligase (AMP-forming) | ATP + L-Threonine + tRNA(Thr) <=> 2 H+ + AMP + PPi + L-Threonyl-tRNA(Thr) | cytosol | 6.1.1.3 | CR626927_1_1595 | -
L-Tryptophan -tRNA(Trp) ligase (AMP-forming) | ATP + L-Tryptophan + tRNA(Trp) => H+ + AMP + PPi + L-Tryptophanyl-tRNA(Trp) | cytosol | 6.1.1.2 | CR626927_1_3743 | -
L-Valine:tRNAVal ligase (AMP-forming) | ATP + L-Valine + tRNA(Val) <=> H+ + AMP + PPi + L-Valyl-tRNA(Val) | cytosol | 6.1.1.9 | CR626927_1_2289 or CR626927_1_921 | -
L-Aspartate:tRNA(Asp) ligase (AMP-forming) | ATP + L-Aspartate + tRNA(Asp) <=> H+ + AMP + PPi + L-Aspartyl-tRNA(Asp) | cytosol | 6.1.1.23, 6.1.1.12 | CR626927_1_2390 | -
L-Glutamate:tRNA(Glu) ligase (AMP-forming) | ATP + L-Glutamate + tRNA-Glu => H+ + AMP + PPi + L-Glutamyl-tRNA-Glu | cytosol | 6.1.1.17 | CR626927_1_3955 | -
Lysyl-tRNA synthetase | ATP + L-Lysine + tRNA(Lys) <=> H+ + AMP + PPi + L-Lysine-tRNA (Lys) | cytosol | 6.1.1.6 | CR626927_1_3539 | -

Subsystem: tRNA charging